Steroid degradation - Riemerella anatipestifer RA-CH-2
KEGG pathway rae00984
Organism: Riemerella anatipestifer RA-CH-2 (Prokaryotes > Bacteria > Bacteroidota > Riemerella)
Genes are placed on KEGG's reference pathway by orthology. The organism may not use every step.
Class: Metabolism > Xenobiotics biodegradation and metabolism

Reactions
- 3-[(3aS,4S,5R,7aS)-5-Hydroxy-7a-methyl-1-oxooctahydro-1H-inden-4-yl]-3-oxopropanoyl-CoA => Acetyl-CoA + (3aS,4S,5R,7aS)-5-Hydroxy-7a-methyl-1-oxooctahydro-1H-indene-4-carboxyl-CoA. 3-[(3aS,4S,5R,7aS)-5-Hydroxy-7a-methyl-1-oxooctahydro-1H-inden-4-yl]-3-oxopropanoyl-CoA + CoA <=> (3aS,4S,5R,7aS)-5-Hydroxy-7a-methyl-1-oxooctahydro-1H-indene-4-carboxyl-CoA + Acetyl-CoA (R13479, EC 2.3.1.16). Catalysed by acetyl-CoA acyltransferase: G148_1567.
- 9-Carboxy-6-methyl-3,7-dioxononanoyl-CoA => Acetyl-CoA + 7-Carboxy-4-methyl-5-oxoheptanoyl-CoA. 9-Carboxy-6-methyl-3,7-dioxononanoyl-CoA + CoA <=> 7-Carboxy-4-methyl-5-oxoheptanoyl-CoA + Acetyl-CoA (R13483, EC 2.3.1.16). Catalysed by acetyl-CoA acyltransferase: G148_1567.
- 3,24-Dioxocholest-4-en-26-oyl-CoA => Propanoyl-CoA + 3-Oxochol-4-en-24-oyl-CoA. 3,24-Dioxocholest-4-en-26-oyl-CoA + CoA <=> 3-Oxochol-4-en-24-oyl-CoA + Propanoyl-CoA (R13467, EC 2.3.1.16). Catalysed by acetyl-CoA acyltransferase: G148_1567.
- 3,22-Dioxochol-4-en-24-oyl-CoA => Acetyl-CoA + 3-Oxopregnene-20-carboxyl-CoA. 3,22-Dioxochol-4-en-24-oyl-CoA + CoA <=> 3-Oxopregnene-20-carboxyl-CoA + Acetyl-CoA (R13471, EC 2.3.1.16). Catalysed by acetyl-CoA acyltransferase: G148_1567.
